Purine synthesis in Bacteroides fragilis HMW 615
Subsystem of AGORA2 Bacteroides fragilis HMW 615, a genome-scale metabolic model of Bacteroides fragilis HMW 615, version 2.01. It holds 12 reactions and 14 genes.

reaction | equation | compartment | EC | gene rule | PMID
ADSL1r: adenylsuccinate lyase | N6-(1,2-Dicarboxyethyl)-AMP <-> AMP + Fumarate | cytosol | 4.3.2.2 | (HMPREF1204_RS13995 or WP_005791759.1) or (HMPREF1204_RS13995 or WP_005791759.1) | -
ADSL2r: adenylosuccinate lyase | (S)-2-[5-Amino-1-(5-phospho-D-ribosyl)imidazole-4-carboxamido]succinate <-> 5-Amino-1-(5-Phospho-D-ribosyl)imidazole-4-carboxamide + Fumarate | cytosol | 4.3.2.2 | (HMPREF1204_RS13995 or WP_005791759.1) or (HMPREF1204_RS13995 or WP_005791759.1) | -
AICART: Phosphoribosylaminoimidazolecarboxamide Formyltransferase | 10-Formyltetrahydrofolate + 5-Amino-1-(5-Phospho-D-ribosyl)imidazole-4-carboxamide <-> 5-Formamido-1-(5-phospho-D-ribosyl)imidazole-4-carboxamide + 5,6,7,8-Tetrahydrofolate | cytosol | 2.1.2.3 | 1073387.4.1704_12.peg or 1073387.4.2516_12.peg | -
IMPC: IMP Cyclohydrolase | H2O + IMP <-> 5-Formamido-1-(5-phospho-D-ribosyl)imidazole-4-carboxamide | cytosol | 2.1.2.3, 3.5.4.10 | 1073387.4.1704_12.peg | -
GLUPRT: Glutamine Phosphoribosyldiphosphate Amidotransferase | L-glutamine + H2O + 5-Phospho-alpha-D-ribose 1-diphosphate -> L-glutamate + Diphosphate + 5-Phospho-beta-D-ribosylamine | cytosol | 2.4.2.14 | 1073387.4.2547.peg or 1073387.4.3290.peg | -
PRAGS: phosphoribosylglycinamide synthetase | ATP + Glycine + 5-Phospho-beta-D-ribosylamine -> ADP + N1-(5-Phospho-D-ribosyl)glycinamide + H+ + phosphate | cytosol | 6.3.4.13 | 1073387.4.1075.peg | -
GARFTi: phosphoribosylglycinamide formyltransferase, irreversible | 10-Formyltetrahydrofolate + N1-(5-Phospho-D-ribosyl)glycinamide -> N2-Formyl-N1-(5-phospho-D-ribosyl)glycinamide + H+ + 5,6,7,8-Tetrahydrofolate | cytosol | 2.1.2.2 | 1073387.4.986_3.peg | -
PRFGS: Phosphoribosylformylglycinamidine Synthase | ATP + N2-Formyl-N1-(5-phospho-D-ribosyl)glycinamide + L-glutamine + H2O -> ADP + 2-(Formamido)-N1-(5-phospho-D-ribosyl)acetamidine + L-glutamate + H+ + phosphate | cytosol | 6.3.5.3 | 1073387.4.2027_5_6.peg or 1073387.4.2027_5_6.peg | -
PRAIS: phosphoribosylaminoimidazole synthase | ATP + 2-(Formamido)-N1-(5-phospho-D-ribosyl)acetamidine -> ADP + 5-amino-1-(5-phospho-D-ribosyl)imidazole + 2 H+ + phosphate | cytosol | 6.3.3.1 | 1073387.4.334_8.peg | -
AIRC4: Phosphoribosylaminoimidazole carboxylase | 5-amino-1-(5-phospho-D-ribosyl)imidazole + ATP + Bicarbonate -> 5-amino-1-(5-phospho-D-ribosyl)imidazole-4-carboxylate + ADP + H+ + phosphate | cytosol | 4.1.1.21 | 1073387.4.1360_22.peg | -
PRASCSi: phosphoribosylaminoimidazolesuccinocarboxamide synthase | 5-amino-1-(5-phospho-D-ribosyl)imidazole-4-carboxylate + L-aspartate + ATP -> (S)-2-[5-Amino-1-(5-phospho-D-ribosyl)imidazole-4-carboxamido]succinate + ADP + H+ + phosphate | cytosol | 6.3.2.6 | 1073387.4.327_10.peg | -
GART: GAR transformylase-T | ATP + Formate + N1-(5-Phospho-D-ribosyl)glycinamide -> ADP + N2-Formyl-N1-(5-phospho-D-ribosyl)glycinamide + H+ + phosphate | cytosol | 2.1.2.- | WP_005803416.1 or HMPREF1204_RS01560 | -